One subsystem of iTT548 (Fxe/biomodels), a genome-scale metabolic model of an organism or community that the file does not name: 72 reactions.

1. Biomass reaction (70 C)
   0.1582 L-Aspartate + 0.2696 L-Glutamate + 0.2076 L-Serine + 0.0375 L-Histidine + 0.4716 Glycine + 0.1531 L-Threonine + 0.3231 L-Arginine + 0.5434 L-Alanine + 0.1052 L-Tyrosine + 0.1668 L-Valine + 0.1322 L-Phenylalanine + 0.0593 L-Isoleucine + 0.3744 L-Leucine + 0.1337 L-Lysine + 0.2898 L-Proline + 0.1582 L-Asparagine + 0.0134 L-Cysteine + 0.2714 L-Glutamine + 0.0224 L-Methionine + 0.0654 L-Tryptophan + 0.011 UDP-N-acetylmuramate + 0.011 UDP-N-acetyl-D-glucosamine + 0.011 D-Glutamate + 0.011 L-Ornithine + 0.0259 D-Alanine + 0.0098 Deoxythymidine triphosphate + 0.0223 2'-Deoxyguanosine 5'-triphosphate (dGTP) + 0.0223 Deoxycytidine 5'-triphosphate (dCTP) + 0.0098 Deoxyadenosine 5'-triphosphate (dATP) + 0.0586 Cytidine 5'-triphosphate (CTP) + 0.1455 Guanosine 5'-triphosphate (GTP) + 0.0976 Uridine 5'-triphosphate (UTP) + 0.01095 monoglucosyl-1,2 diacylglycerol + 0.0091 diglucosyl-1,2 diacylglycerol + 0.1113 Thermozeaxanthin + 0.0031 Phosphatidylethanolamine + 0.0022 phosphatidylglycerol + 0.0066 1-phosphatidyl-inositol + 0.0012 cardiolipin + 0.0404 N-acylphosphoethanolamine + 59.81 Adenosine 5'-triphosphate (ATP) → 59.81 Adenosine 5'-diphosphate (ADP) + 59.81 Orthophosphate + 0.3659 Diphosphate  (cytoplasm)

Boundary reactions, extracellular, both ways: D-Glucose; Water; Oxygen; Orthophosphate; Ferrous ion; Sulfite; Ammonia; Magnesium; Hydron.

Boundary reactions, extracellular, leaves the system: Sulfate; Carbon dioxide; Acetate; D-Alanyl-D-alanine; L-Arginine; L-Asparagine; Citrate; Ethanol; D-Fructose 1-phosphate; L-Fuculose 1-phosphate; D-Fructose; Fumarate; alpha-D-Glucosamine 1-phosphate; D-Glucosamine 6-phosphate; Glycolaldehyde; D-Glutamate; Glycolate; D-Glycerate; Glycerol; Glycine; Hydrogen sulfide; L-Homocysteine; L-Isoleucine; L-Lysine; L-Malate; Maltose; Isomaltose; D-Mannose 1-phosphate; D-Mannose 6-phosphate; D-Mannose; L-Phenylalanine; L-Proline; D-Ribose; D-Sorbitol; L-Serine; Succinate; Sucrose; L-Alanine; L-Aspartate; L-Cysteine; L-Glutamate; L-Methionine; L-Threonine; L-Leucine; L-Tryptophan; L-Tyrosine; L-Valine; Bicarbonate; L-Lactate; Trehalose; Heme; D-Gluconate; Cellobiose; Paltinose; D-Galactose; polyhydroxybutyrate; Polyhydroxyvalerate; Polyhydroxyoctanoate; Polyhydroxydecanoate; Polyhydodroxydecanoate; Lactose; Stachyose.

Subsystem: Exchange Reactions